Alanine and aspartate metabolism in Hafnia alvei ATCC 51873
Subsystem of AGORA2 Hafnia alvei ATCC 51873, a genome-scale metabolic model of Hafnia alvei ATCC 51873, version 2.01. It holds 12 reactions and 25 genes.
Reactions are grouped by the subsystem they have in other AGORA2 strains.

1. Alanine Racemase (ALAR), EC 5.1.1.1
   L-alanine <-> D-alanine  (cytoplasm)
   Genes: 1002364.3.2377.peg or 1002364.3.2604.peg

2. D-alanine--D-alanine ligase (EC 6.3.2.4) (ALAALA)
   2 D-alanine + ATP -> ADP + D-Alanyl-D-alanine + H+ + phosphate  (cytoplasm)

3. D-Amino acid dehydrogenase (DAAD), EC 1.4.99.1
   D-alanine + FAD + H2O -> FADH2 + Ammonium + Pyruvate  (cytoplasm)
   Genes: g.23113.CDS.2281

4. N-Acetyl-L-Aspartate Amidohydrolase (NACASPAH), EC 3.5.1.15
   N-acetyl-L-aspartate(2-) + H2O -> Acetate + L-aspartate  (cytoplasm)
   Genes: g.23113.CDS.1283 or g.23113.CDS.2277

5. Argininosuccinate Synthase (ARGSS), EC 6.3.4.5
   L-aspartate + ATP + L-citrulline -> AMP + N(omega)-(L-Arginino)succinate + H+ + Diphosphate  (cytoplasm)
   Genes: 1002364.3.2941_23.peg

6. Argininosuccinate Lyase (ARGSL), EC 4.3.2.1
   N(omega)-(L-Arginino)succinate <-> L-arginine + Fumarate  (cytoplasm)
   Genes: 1002364.3.2942_26.peg or 1002364.3.581_25.peg

7. Asparagine Synthase (Glutamine-Hydrolysing) (ASNS1), EC 6.3.5.4
   L-aspartate + ATP + L-glutamine + H2O -> AMP + L-asparagine + L-glutamate + H+ + Diphosphate  (cytoplasm)
   Genes: 1002364.3.4021_11.peg

8. L Aspartate ammonia ligase ADP forming (ASPNH4L)
   L-aspartate + ATP + Ammonium <-> ADP + L-asparagine + H+ + phosphate  (cytoplasm)
   Genes: g.23113.CDS.4474

9. L-Asparagine Amidohydrolase / Cyanoamino Acid Metabolism / Nitrogen Metabolism Ec:3.5.1.1 Ec:3.5.1.38 (r0127)
   L-asparagine + H2O -> L-aspartate + Ammonium  (cytoplasm)
   Genes: 1002364.3.2393_15.peg or 1002364.3.3262_15.peg or 1002364.3.3660_15.peg

10. asparagine synthetase (ASNS2), EC 6.3.1.1
   L-aspartate + ATP + Ammonium -> AMP + L-asparagine + H+ + Diphosphate  (cytoplasm)
   Genes: 1002364.3.2793.peg

11. L-aspartase (ASPT), EC 4.3.1.1
   L-aspartate -> Fumarate + Ammonium  (cytoplasm)
   Genes: 1002364.3.peg.152 or 1002364.3.peg.3417 or 1002364.3.peg.4223

12. Aspartate Transaminase (ASPTA), EC 2.6.1.1
   2-Oxoglutarate + L-aspartate <-> L-glutamate + Oxaloacetate  (cytoplasm)
   Genes: 1002364.3.2103.peg or 1002364.3.2352.peg or 1002364.3.2543.peg or 1002364.3.3629.peg or 1002364.3.382.peg or 1002364.3.3907.peg or 1002364.3.4404.peg or 1002364.3.634.peg

Genes: 1002364.3.2377.peg, 1002364.3.2604.peg, 1002364.3.2942_26.peg, 1002364.3.581_25.peg, 1002364.3.2941_23.peg, 1002364.3.4021_11.peg, 1002364.3.2793.peg, g.23113.CDS.4474, 1002364.3.peg.152, 1002364.3.peg.3417, 1002364.3.peg.4223, 1002364.3.2103.peg, 1002364.3.2352.peg, 1002364.3.2543.peg, 1002364.3.3629.peg, 1002364.3.382.peg, 1002364.3.3907.peg, 1002364.3.4404.peg, 1002364.3.634.peg, g.23113.CDS.2281, g.23113.CDS.1283, g.23113.CDS.2277, 1002364.3.2393_15.peg, 1002364.3.3262_15.peg, 1002364.3.3660_15.peg